AGORA2 Staphylococcus saprophyticus subsp saprophyticus ATCC 15305: Glutamate metabolism
Organism: Staphylococcus saprophyticus subsp saprophyticus ATCC 15305
12 reactions and 16 genes.

reaction | equation | compartment | EC | gene rule | PMID
1-pyrroline-5-carboxylate dehydrogenase | 1-Pyrroline-5-carboxylate + 2 H2O + NAD+ => L-glutamate + H+ + NADH | cytosol | 1.5.1.12 | g.966.peg.1826 | -
4-aminobutyrate transaminase | 4-Aminobutanoate + 2-Oxoglutarate <=> L-glutamate + Succinic semialdehyde | cytosol | 2.6.1.19 | g.966.peg.1396 | -
Glutamine Synthetase | ATP + L-glutamate + Ammonium => ADP + L-glutamine + H+ + phosphate | cytosol | 6.3.1.2 | 342451.11.1455_18.peg | -
L-Glutamate:NADP+ oxidoreductase (transaminating) | 2 L-glutamate + NADP+ <=> 2-Oxoglutarate + L-glutamine + H+ + NADPH | cytosol | 1.4.1.13 | g.966.peg.1380 and g.966.peg.1718 | -
D-alanine transaminase | 2-Oxoglutarate + D-alanine <=> D-Glutamate + Pyruvate | cytosol | 2.6.1.21 | g.966.peg.825 | -
glutamate racemase | D-Glutamate <=> L-glutamate | cytosol | 5.1.1.3 | 342451.11.1644.peg | -
Glutamate Decarboxylase | L-glutamate + H+ => 4-Aminobutanoate + CO2 | cytosol | 4.1.1.15 | g.966.peg.1084 | -
glutamate dehydrogenase (NAD) | L-glutamate + H2O + NAD+ => 2-Oxoglutarate + H+ + NADH + Ammonium | cytosol | 1.4.1.4 | 342451.11.1813_6.peg or 342451.11.2165_6.peg | -
glutamate dehydrogenase (NADP) | L-glutamate + H2O + NADP+ <=> 2-Oxoglutarate + H+ + NADPH + Ammonium | cytosol | 1.4.1.4 | 342451.11.1813_2.peg or 342451.11.2165_2.peg | -
glutamate synthase (NADH2) | 2-Oxoglutarate + L-glutamine + H+ + NADH => 2 L-glutamate + NAD+ | cytosol | 1.4.1.13 | 342451.11.2274_2.peg or 342451.11.2275_1.peg | -
glutamate synthase (NADPH) | 2-Oxoglutarate + L-glutamine + H+ + NADPH => 2 L-glutamate + NADP+ | cytosol | 1.4.1.13 | 342451.4.peg.2194 or 342451.4.peg.2195 | -
1-pyrroline-5-carboxylate dehydrogenase | L-Glutamate 5-semialdehyde + H2O + NAD+ => L-glutamate + 2 H+ + NADH | cytosol | 1.5.1.12 | g.966.peg.1826 | -

Genes: g.966.peg.1396, g.966.peg.825, 342451.11.1455_18.peg, g.966.peg.1084, 342451.11.1813_6.peg, 342451.11.2165_6.peg, 342451.11.1813_2.peg, 342451.11.2165_2.peg, g.966.peg.1380, g.966.peg.1718, 342451.11.1644.peg, 342451.11.2274_2.peg, 342451.11.2275_1.peg, 342451.4.peg.2194, 342451.4.peg.2195, g.966.peg.1826